A KEGG organism pathway
Organism: Chlamydia trachomatis E/C599 (Prokaryotes > Bacteria > Chlamydiota > Chlamydia)
The steps and any description are KEGG's general ones. This genome's genes are matched to them by orthology.

## Interactions and regulation (reference wiring, genes placed by orthology)
- Key: -> activation, -| inhibition, => induced expression, =| repressed expression, --- binding, -+- dissociation, ..> indirect effect, -/- lost interaction, ... state change.
- lpxA -> KDO2-lipid A

## Genes
- amiA (EC599_2741): N-acetylmuramoyl-L-alanine amidase [K01448; EC 3.5.1.28]
- htrA (EC599_8671): serine protease [K04771; EC 3.4.21.107]
- lpxA (EC599_5521): acyl-[acyl-carrier-protein]--UDP-N-acetylglucos amine O-acyltransferase [K00677; EC 2.3.1.129]

The pathway described above: Cationic antimicrobial peptide (CAMP) resistance - Chlamydia trachomatis E/C599
KEGG pathway ctec01503
Class: Human Diseases > Drug resistance: antimicrobial
